Phosphatidylcholine Biosynthesis PC(22:1(13Z)/20:2(11Z,14Z)) (SMP0014838, PW015709)

Organism: Homo sapiens
Category: Metabolic

Description
Phosphatidylcholines (PC) are a class of phospholipids that incorporate a phosphocholine headgroup into a diacylglycerol backbone. They are the most abundant phospholipid in eukaryotic cell membranes and has both structural and signalling roles. In eukaryotes, there exist two phosphatidylcholine biosynthesis pathways: the Kennedy pathway and the methylation pathway. The Kennedy pathway begins with the direct phosphorylation of free choline into phosphocholine followed by conversion into CDP-choline and subsequently phosphatidylcholine. It is the major synthesis route in animals. The methylation pathway involves the 3 successive methylations of phosphatidylethanolamine to form phosphatidylcholine. The first reaction of the Kennedy pathway involves the cytosol-localized enzyme choline/ethanolamine kinase catalyzing the conversion of choline into phosphocholine. Second, choline-phosphate cytidylyltransferase, localized to the endoplasmic reticulum membrane, catalyzes the conversion of phosphocholine to CDP-choline. Last, choline/ethanolaminephosphotransferase catalyzes phosphatidylcholine biosynthesis from CDP-choline. It requires either magnesium or manganese ions as cofactors. A parallel Kennedy pathway forms phosphatidylethanolamine from ethanolamine - the only difference being a different enzyme, ethanolamine-phosphate cytidylyltransferase, catalyzing the second step. Phosphatidylethanolamine is also synthesized from phosphatidylserine in the mitochondrial membrane by phosphatidylserine decarboxylase. Phosphatidylethanolamine funnels into the methylation pathway in which phosphatidylethanolamine N-methyltransferase (PEMT) then catalyzes three sequential N-methylation steps to convert phosphatidylethanolamine to phosphatidylcholine. PEMT uses S-adenosyl-L-methionine as a methyl donor.

Reactions and transport
1. Ethanolamine + Adenosine triphosphate => Adenosine diphosphate + Hydrogen Ion + O-Phosphoethanolamine; enzyme: Choline kinase alpha (CHKA); EC 2.7.1.82
2. Cytidine triphosphate + O-Phosphoethanolamine => CDP-Ethanolamine + Pyrophosphate; enzyme: Ethanolamine-phosphate cytidylyltransferase (PCYT2); EC 2.7.7.14
3. CDP-Ethanolamine + DG(22:1(13Z)/20:2(11Z,14Z)/0:0) => Cytidine monophosphate + PE(22:1(13Z)/20:2(11Z,14Z)); enzyme: Choline/ethanolaminephosphotransferase 1 (CEPT1)
4. PE(22:1(13Z)/20:2(11Z,14Z)) + S-Adenosylmethionine => S-Adenosylhomocysteine + PE-NMe(22:1(13Z)/20:2(11Z,14Z)); enzyme: Phosphatidylethanolamine N-methyltransferase (PEMT)
5. PE-NMe(22:1(13Z)/20:2(11Z,14Z)) + S-Adenosylmethionine => PE-NMe2(22:1(13Z)/20:2(11Z,14Z)) + S-Adenosylhomocysteine; enzyme: Phosphatidylethanolamine N-methyltransferase (PEMT); EC 2.1.1.71
6. PE-NMe2(22:1(13Z)/20:2(11Z,14Z)) + S-Adenosylmethionine => S-Adenosylhomocysteine + PC(22:1(13Z)/20:2(11Z,14Z)); enzyme: Phosphatidylethanolamine N-methyltransferase (PEMT); EC 2.1.1.71
7. Choline + Adenosine triphosphate => Adenosine diphosphate + Phosphorylcholine; enzyme: Choline kinase alpha (CHKA)
8. Cytidine triphosphate + Phosphorylcholine => CDP-Choline + Pyrophosphate; enzyme: Choline-phosphate cytidylyltransferase A (PCYT1A); EC 2.7.7.15
9. DG(22:1(13Z)/20:2(11Z,14Z)/0:0) + CDP-Choline => Cytidine monophosphate + Hydrogen Ion + PC(22:1(13Z)/20:2(11Z,14Z)); enzyme: Choline/ethanolaminephosphotransferase 1 (CEPT1)
10. PS(22:1(13Z)/20:2(11Z,14Z)) => PE(22:1(13Z)/20:2(11Z,14Z)) + Carbon dioxide; enzyme: Phosphatidylserine decarboxylase proenzyme (PISD)

Proteins
Phosphatidylethanolamine N-methyltransferase (PEMT, Q9UBM1); Phosphatidylserine decarboxylase proenzyme (PISD, Q9UG56); Ethanolamine-phosphate cytidylyltransferase (PCYT2, Q99447); Choline/ethanolaminephosphotransferase 1 (CEPT1, Q9Y6K0); Choline kinase alpha (CHKA, P35790); Choline-phosphate cytidylyltransferase A (PCYT1A, P49585)

Metabolites
Adenosine diphosphate; Adenosine triphosphate; CDP-Choline; CDP-Ethanolamine; Carbon dioxide; Choline; Cytidine monophosphate; Cytidine triphosphate; DG(22:1(13Z)/20:2(11Z,14Z)/0:0); Ethanolamine; Hydrogen Ion; O-Phosphoethanolamine; PC(22:1(13Z)/20:2(11Z,14Z)); PE(22:1(13Z)/20:2(11Z,14Z)); PE-NMe(22:1(13Z)/20:2(11Z,14Z)); PE-NMe2(22:1(13Z)/20:2(11Z,14Z)); PS(22:1(13Z)/20:2(11Z,14Z)); Phosphorylcholine; Pyrophosphate; S-Adenosylhomocysteine; S-Adenosylmethionine

References
PMID 19915674, PMID 22791820, PMID 10893425, PMID 24387990, PMID 24387991, PMID 7918629, PMID 9083101, PMID 14702039